Pathway: Biosynthesis of amino acids - Mycetohabitans endofungorum B60
KEGG pathway menf01230
Organism: Mycetohabitans endofungorum B60
Genes are placed on KEGG's reference pathway by orthology. The organism may not use every step.
Only part of this genome's gene assignments is listed here.
Class: Pathway map

Ornithine biosynthesis, glutamate => ornithine (module M00028, partly present):
1) L-Glutamate => N-Acetyl-L-glutamate. Acetyl-CoA + L-Glutamate <=> CoA + N-Acetyl-L-glutamate (R00259, EC 2.3.1.1). Catalysed by amino-acid N-acetyltransferase: argA (IHE33_13625).
2) N-Acetyl-L-glutamate => N-Acetyl-L-glutamate 5-phosphate. ATP + N-Acetyl-L-glutamate <=> ADP + N-Acetyl-L-glutamate 5-phosphate (R02649, EC 2.7.2.8). Catalysed by acetylglutamate kinase: argB (IHE33_11755).
3) N-Acetyl-L-glutamate 5-phosphate => N-Acetyl-L-glutamate 5-semialdehyde. N-Acetyl-L-glutamate 5-semialdehyde + Orthophosphate + NADP+ <=> N-Acetyl-L-glutamate 5-phosphate + NADPH + H+ (R03443, EC 1.2.1.38). Catalysed by N-acetyl-gamma-glutamyl-phosphate reductase: argC (IHE33_01145).
4) N-Acetyl-L-glutamate 5-semialdehyde => N-Acetylornithine. N-Acetylornithine + 2-Oxoglutarate <=> N-Acetyl-L-glutamate 5-semialdehyde + L-Glutamate (R02283, EC 2.6.1.11). Catalysed by acetylornithine/N-succinyldiaminopimelate aminotransferase: IHE33_03260.
5) N-Acetylornithine => L-Ornithine. Reaction R00669 or R02282.

Further reactions:
Pyruvate => (S)-2-Acetolactate. (S)-2-Acetolactate + CO2 <=> 2 Pyruvate (R00226, EC 2.2.1.6). Catalysed by acetolactate synthase I/III small subunit: ilvN (IHE33_08860).
2-Oxobutanoate => (S)-2-Aceto-2-hydroxybutanoate. Pyruvate + 2-Oxobutanoate <=> (S)-2-Aceto-2-hydroxybutanoate + CO2 (R08648, EC 2.2.1.6). Catalysed by acetolactate synthase I/III small subunit: ilvN.
(2S,4S)-4-Hydroxy-2,3,4,5-tetrahydrodipicolinate => 2,3,4,5-Tetrahydrodipicolinate. 2,3,4,5-Tetrahydrodipicolinate + NAD+ + H2O <=> (2S,4S)-4-Hydroxy-2,3,4,5-tetrahydrodipicolinate + NADH + H+ (R04198, EC 1.17.1.8). Catalysed by 4-hydroxy-tetrahydrodipicolinate reductase: dapB (IHE33_02590).
(2S,4S)-4-Hydroxy-2,3,4,5-tetrahydrodipicolinate => 2,3,4,5-Tetrahydrodipicolinate. 2,3,4,5-Tetrahydrodipicolinate + NADP+ + H2O <=> (2S,4S)-4-Hydroxy-2,3,4,5-tetrahydrodipicolinate + NADPH + H+ (R04199, EC 1.17.1.8). Catalysed by 4-hydroxy-tetrahydrodipicolinate reductase: dapB.
LL-2,6-Diaminoheptanedioate <=> meso-2,6-Diaminoheptanedioate (R02735, EC 5.1.1.7). Catalysed by diaminopimelate epimerase: dapF (IHE33_11705).
2,3,4,5-Tetrahydrodipicolinate => N-Succinyl-2-L-amino-6-oxoheptanedioate. Succinyl-CoA + 2,3,4,5-Tetrahydrodipicolinate + H2O <=> CoA + N-Succinyl-2-L-amino-6-oxoheptanedioate (R04365, EC 2.3.1.117). Catalysed by 2,3,4,5-tetrahydropyridine-2,6-dicarboxylate N-succinyltransferase: dapD (IHE33_06105).
N-Succinyl-2-L-amino-6-oxoheptanedioate => N-Succinyl-LL-2,6-diaminoheptanedioate. N-Succinyl-LL-2,6-diaminoheptanedioate + 2-Oxoglutarate <=> N-Succinyl-2-L-amino-6-oxoheptanedioate + L-Glutamate (R04475, EC 2.6.1.17). Catalysed by acetylornithine/N-succinyldiaminopimelate aminotransferase: IHE33_03260.
L-Homocysteine => L-Methionine. 5-Methyltetrahydropteroyltri-L-glutamate + L-Homocysteine <=> Tetrahydropteroyltri-L-glutamate + L-Methionine (R04405, EC 2.1.1.14). Catalysed by 5-methyltetrahydropteroyltriglutamate--homocysteine methyltransferase: metE (IHE33_00265).
L-Citrulline + L-Aspartate => N-(L-Arginino)succinate. ATP + L-Citrulline + L-Aspartate <=> AMP + Diphosphate + N-(L-Arginino)succinate (R01954, EC 6.3.4.5). Catalysed by argininosuccinate synthase: argG (IHE33_13770).
2-Dehydro-3-deoxy-D-arabino-heptonate 7-phosphate => 3-Dehydroquinate. 2-Dehydro-3-deoxy-D-arabino-heptonate 7-phosphate <=> 3-Dehydroquinate + Orthophosphate (R03083, EC 4.2.3.4). Catalysed by 3-dehydroquinate synthase: aroB (IHE33_01590).
3-Phospho-D-glycerate <=> 2-Phospho-D-glycerate. 2-Phospho-D-glycerate <=> 3-Phospho-D-glycerate (R01518, EC 5.4.2.11). Catalysed by 2,3-bisphosphoglycerate-dependent phosphoglycerate mutase: gpmA (IHE33_10965).
Phosphoenolpyruvate => Pyruvate. ATP + Pyruvate <=> ADP + Phosphoenolpyruvate (R00200, EC 2.7.1.40). Catalysed by pyruvate kinase: pyk (IHE33_09965).
O-Phospho-L-serine => L-Serine. O-Phospho-L-serine + H2O <=> L-Serine + Orthophosphate (R00582, EC 3.1.3.3). Catalysed by phosphoserine phosphatase: serB (IHE33_05655).
L-Serine => O-Acetyl-L-serine. L-Serine + Acetyl-CoA <=> O-Acetyl-L-serine + CoA (R00586, EC 2.3.1.30). Catalysed by serine O-acetyltransferase: cysE (IHE33_07650).

Modules complete in this genome:
Isoleucine biosynthesis, threonine => 2-oxobutanoate => isoleucine (M00570)
